glucose and glucose-1-phosphate degradation in an organism or community that the file does not name
Subsystem of output_orthofinder_from_ec042 (PaulineGHG/aucomana), a genome-scale metabolic model of an organism or community that the file does not name. It holds 4 reactions and 4 genes.

- H2O + α-D-glucopyranose 1-phosphate -> phosphate + D-glucopyranose in the cytosol. glucose-1-phosphatase, encoded by SF1006.
- D-glucopyranose + ATP -> D-glucopyranose 6-phosphate + ADP + H+ in the cytosol. Glucokinase, encoded by SF2454.
- α-D-glucopyranose 1-phosphate <-> D-glucopyranose 6-phosphate in the cytosol. phosphoglucomutase, encoded by SF0605.
- a ubiquinone [cytosol] + D-glucopyranose [extracellular] -> an ubiquinol [cytosol] + D-glucono-1,5-lactone [extracellular]. quinoprotein glucose dehydrogenase, encoded by SF0121.